One subsystem of P2_D5 (Mvgnu/glyclact), a genome-scale metabolic model of an organism or community that the file does not name: 12 reactions and 19 genes.
The model file names no subsystems; reactions are grouped by the subsystem or pathway that their identifiers have in BiGG, VMH, KEGG or MetaCyc, so a group may be only a fragment of its pathway.

reaction | equation | compartment | EC | gene rule | PMID
Acetate kinase | Acetate + ATP ⇌ Acetyl phosphate + ADP | cytosol | 2.7.2.1, 2.7.2.15 | NAIGPMMC_00676 or NAIGPMMC_03487 | -
Phosphotransacetylase | Acetyl-CoA + Phosphate ⇌ Acetyl phosphate + Coenzyme A | cytosol | 2.3.1.8 | NAIGPMMC_03486 | -
Acetyl-CoA synthetase | Acetate + ATP + Coenzyme A → Acetyl-CoA + AMP + Diphosphate | cytosol | 6.2.1.1 | NAIGPMMC_01574 | -
Acetaldehyde dehydrogenase (acetylating) | Acetaldehyde + Coenzyme A + Nicotinamide adenine dinucleotide ⇌ Acetyl-CoA + H+ + Nicotinamide adenine dinucleotide - reduced | cytosol | 1.2.1.10 | NAIGPMMC_01501 or NAIGPMMC_03168 | -
Alcohol dehydrogenase (ethanol) | Ethanol + Nicotinamide adenine dinucleotide ⇌ Acetaldehyde + H+ + Nicotinamide adenine dinucleotide - reduced | cytosol | 1.1.1.1, 1.1.1.71 | NAIGPMMC_00591 or NAIGPMMC_01014 or NAIGPMMC_01501 or NAIGPMMC_02867 or NAIGPMMC_03168 | -
(S)-Malate:(acceptor) oxidoreductase | Flavin adenine dinucleotide oxidized + L-Malate → Flavin adenine dinucleotide reduced + Oxaloacetate | cytosol | 1.1.5.4 | NAIGPMMC_00308 | -
Oxaloacetate decarboxylase | H+ + Oxaloacetate → CO2 + Pyruvate | cytosol | 1.1.1.38, 1.1.1.40, 4.1.1.3 | NAIGPMMC_00677 | -
D3AIBT | D-3-Amino-isobutanoate + Pyruvate ⇌ 2-Methyl-3-oxopropanoate + L-Alanine | cytosol | - | - | -
D-lactate dehydrogenase | D-Lactate + Nicotinamide adenine dinucleotide ⇌ H+ + Nicotinamide adenine dinucleotide - reduced + Pyruvate | cytosol | 1.1.1.28 | NAIGPMMC_01317 or NAIGPMMC_02414 | -
Pyruvate formate lyase | Coenzyme A + Pyruvate → Acetyl-CoA + Formate | cytosol | 2.3.1.54 | NAIGPMMC_02525 or NAIGPMMC_04027 or (NAIGPMMC_02525 and NAIGPMMC_02526) or (NAIGPMMC_02525 and NAIGPMMC_04027) or (NAIGPMMC_02525 and NAIGPMMC_02526 and NAIGPMMC_04027) | -
Pyruvate flavodoxin oxidoreductase | Coenzyme A + Flavodoxin (oxidized) - obsolete + H+ + Pyruvate → Acetyl-CoA + CO2 + Flavodoxin (reduced) - obsolete | cytosol | 1.2.7.-, 1.2.7.1 | NAIGPMMC_02306 or NAIGPMMC_04414 | -
Pyruvate decarboxylase | H+ + Pyruvate → Acetaldehyde + CO2 | cytosol | 4.1.1.1 | NAIGPMMC_03408 | -

Subsystem: Pyruvate metabolism